De Novo Triacylglycerol Biosynthesis TG(24:1(15Z)/18:3(9Z,12Z,15Z)/18:4(6Z,9Z,12Z,15Z)) (SMP0024058, PW024933)

Organism: Homo sapiens
Category: Metabolic

Description
A triglyceride (TG, triacylglycerol, TAG, or triacylglyceride) is an ester derived from glycerol and three fatty acids. Triglycerides are the main constituents of body fat in humans and other animals, as well as vegetable fat. They are also present in the blood to enable the bidirectional transference of adipose fat and blood glucose from the liver, and are a major component of human skin oils. (Wikipedia) De novo biosynthesis of triglycerides is also known as the phosphatidic acid pathway, and it is mainly associated with the liver and adipose tissue. All membrane-localized enzymes are coloured dark green in the image. First, dihydroxyacetone phosphate (or glycerone phosphate) from glycolysis is used by the cytosolic enzyme glycerol-3-phosphate dehydrogenase [NAD(+)] to synthesize sn-glycerol 3-phosphate. Second, the mitochondrial outer membrane enzyme glycerol-3-phosphate acyltransferase esterifies an acyl-group to the sn-1 position of sn-glycerol 3-phosphate to form 1-acyl-sn-glycerol 3-phosphate (lysophosphatidic acid or LPA). The next three steps are localized to the endoplasmic reticulum membrane. The enzyme 1-acyl-sn-glycerol-3-phosphate acyltransferase converts LPA into phosphatidic acid (1,2-diacyl-sn-glycerol 3-phosphate) by esterifying an acyl-group to the sn-2 position of the glycerol backbone. Next, magnesium-dependent phosphatidate phosphatase catalyzes the conversion of phosphatidic acid into diacylglycerol. Last, the enzyme diacylglycerol O-acyltransferase synthesizes triacylglycerol from diacylglycerol and a fatty acyl-CoA.

Reactions and transport
1. NADH + Dihydroxyacetone phosphate + Hydrogen Ion => NAD + Glycerol 3-phosphate; enzyme: Glycerol-3-phosphate dehydrogenase [NAD(+)], cytoplasmic (GPD1)
2. Nervonoyl-CoA + Glycerol 3-phosphate => Coenzyme A + LPA(24:1(15Z)/0:0); enzyme: Glycerol-3-phosphate acyltransferase 1, mitochondrial (GPAM)
3. alpha-Linolenoyl-CoA + LPA(24:1(15Z)/0:0) => Coenzyme A + PA(24:1(15Z)/18:3(9Z,12Z,15Z)); enzyme: 1-acyl-sn-glycerol-3-phosphate acyltransferase alpha (AGPAT1)
4. PA(24:1(15Z)/18:3(9Z,12Z,15Z)) + Water => DG(24:1(15Z)/18:3(9Z,12Z,15Z)/0:0) + Phosphate; enzyme: Phosphatidate phosphatase LPIN1 (LPIN1)
5. DG(24:1(15Z)/18:3(9Z,12Z,15Z)/0:0) + Stearidonoyl-CoA => TG(24:1(15Z)/18:3(9Z,12Z,15Z)/18:4(6Z,9Z,12Z,15Z)) + Coenzyme A; enzyme: Diacylglycerol O-acyltransferase 1 (DGAT1)

Linked pathways
Glycolysis via Dihydroxyacetone phosphate

Proteins
Glycerol-3-phosphate acyltransferase 1, mitochondrial (GPAM, Q9HCL2); Glycerol-3-phosphate dehydrogenase [NAD(+)], cytoplasmic (GPD1, P21695); 1-acyl-sn-glycerol-3-phosphate acyltransferase alpha (AGPAT1, Q99943); Diacylglycerol O-acyltransferase 1 (DGAT1, O75907); Phosphatidate phosphatase LPIN1 (LPIN1, Q14693)

Metabolites
Coenzyme A; DG(24:1(15Z)/18:3(9Z,12Z,15Z)/0:0); Dihydroxyacetone phosphate; Glycerol 3-phosphate; Hydrogen Ion; LPA(24:1(15Z)/0:0); NAD; NADH; Nervonoyl-CoA; PA(24:1(15Z)/18:3(9Z,12Z,15Z)); Phosphate; Stearidonoyl-CoA; TG(24:1(15Z)/18:3(9Z,12Z,15Z)/18:4(6Z,9Z,12Z,15Z)); Water; alpha-Linolenoyl-CoA

References
PMID 18238778, PMID 21873652, PMID 16214399, PMID 8944226, PMID 24549054, PMID 7772607, PMID 14702039, PMID 17974005